Pathway: Biosynthesis of cofactors - Streptococcus pyogenes MGAS15252 (serotype M59)
KEGG pathway stg01240
Organism: Streptococcus pyogenes MGAS15252 (serotype M59) (Prokaryotes > Bacteria > Bacilli > Streptococcus)
Projected from a reference pathway through KEGG orthologs, so not all of it need apply to this organism.
Class: Pathway map

## Coenzyme A biosynthesis, pantothenate => CoA (module M00120, complete in this genome)
1) Pantothenate => D-4'-Phosphopantothenate. ATP + Pantothenate <=> ADP + D-4'-Phosphopantothenate (R03018, EC 2.7.1.33). Catalysed by type I pantothenate kinase: coaA (MGAS15252_0942).
2) D-4'-Phosphopantothenate => (R)-4'-Phosphopantothenoyl-L-cysteine. CTP + D-4'-Phosphopantothenate + L-Cysteine <=> CMP + Diphosphate + (R)-4'-Phosphopantothenoyl-L-cysteine (R04231, EC 6.3.2.5). Catalysed by phosphopantothenate---cysteine ligase (CTP): coaB (MGAS15252_0932).
3) (R)-4'-Phosphopantothenoyl-L-cysteine => Pantetheine 4'-phosphate. (R)-4'-Phosphopantothenoyl-L-cysteine <=> Pantetheine 4'-phosphate + CO2 (R03269, EC 4.1.1.36). Catalysed by phosphopantothenoylcysteine decarboxylase: coaC (MGAS15252_0933).
4) Pantetheine 4'-phosphate => Dephospho-CoA. ATP + Pantetheine 4'-phosphate <=> Diphosphate + Dephospho-CoA (R03035, EC 2.7.7.3). Catalysed by pantetheine-phosphate adenylyltransferase: kdtB (MGAS15252_1149).
5) Dephospho-CoA => CoA. ATP + Dephospho-CoA <=> ADP + CoA (R00130, EC 2.7.1.24). Catalysed by dephospho-CoA kinase: coaE (MGAS15252_0438).

## C1-unit interconversion, prokaryotes (module M00140, complete in this genome)
1) Tetrahydrofolate => 5,10-Methylenetetrahydrofolate. 5,10-Methylenetetrahydrofolate + Glycine + H2O <=> Tetrahydrofolate + L-Serine (R00945, EC 2.1.2.1). Catalysed by glycine hydroxymethyltransferase: glyA (MGAS15252_0867).
2) 5,10-Methylenetetrahydrofolate <=> 5,10-Methenyltetrahydrofolate. 5,10-Methylenetetrahydrofolate + NADP+ <=> 5,10-Methenyltetrahydrofolate + NADPH (R01220, EC 1.5.1.5). Catalysed by methylenetetrahydrofolate dehydrogenase (NADP+) / methenyltetrahydrofolate cyclohydrolase: folD (MGAS15252_1118).
3) 5,10-Methenyltetrahydrofolate <=> 10-Formyltetrahydrofolate. 5,10-Methenyltetrahydrofolate + H2O <=> 10-Formyltetrahydrofolate + H+ (R01655, EC 3.5.4.9). Catalysed by methylenetetrahydrofolate dehydrogenase (NADP+) / methenyltetrahydrofolate cyclohydrolase: folD; methenyltetrahydrofolate cyclohydrolase: MGAS15252_1617.
4) 10-Formyltetrahydrofolate => Tetrahydrofolate. Tetrahydrofolate + Formate + ATP <=> ADP + Orthophosphate + 10-Formyltetrahydrofolate (R00943, EC 6.3.4.3). Catalysed by formate--tetrahydrofolate ligase: fhs (MGAS15252_0924), fhs2 (MGAS15252_1618).

## De novo pyrimidine biosynthesis, glutamine (+ PRPP) => UMP (module M00051, partly present)
1) L-Glutamine => Carbamoyl phosphate. 2 ATP + L-Glutamine + HCO3- + H2O <=> 2 ADP + Orthophosphate + L-Glutamate + Carbamoyl phosphate (R00575, EC 6.3.5.5). Catalysed by carbamoyl-phosphate synthase large subunit: carB (MGAS15252_0671); carbamoyl-phosphate synthase small subunit: carA (MGAS15252_0670).
2) Carbamoyl phosphate => N-Carbamoyl-L-aspartate. Carbamoyl phosphate + L-Aspartate <=> Orthophosphate + N-Carbamoyl-L-aspartate (R01397, EC 2.1.3.2). Catalysed by aspartate carbamoyltransferase catalytic subunit: pyrB (MGAS15252_0669).
3) N-Carbamoyl-L-aspartate => (S)-Dihydroorotate. (S)-Dihydroorotate + H2O <=> N-Carbamoyl-L-aspartate (R01993, EC 3.5.2.3). Catalysed by dihydroorotase: pyrC (MGAS15252_0734).
4) (S)-Dihydroorotate => Orotate. (S)-Dihydroorotate + Fumarate <=> Orotate + Succinate (R01867, EC 1.3.98.1). Catalysed by dihydroorotate dehydrogenase (fumarate): pyrD (MGAS15252_1104).
5) Orotate + 5-Phospho-alpha-D-ribose 1-diphosphate => Orotidine 5'-phosphate. Orotidine 5'-phosphate + Diphosphate <=> Orotate + 5-Phospho-alpha-D-ribose 1-diphosphate (R01870, EC 2.4.2.10). Catalysed by orotate phosphoribosyltransferase: pyrE (MGAS15252_0729).
6) Orotidine 5'-phosphate => UMP. Orotidine 5'-phosphate <=> UMP + CO2 (R00965, EC 4.1.1.23). Catalysed by orotidine-5'-phosphate decarboxylase: pyrF (MGAS15252_0728).

## Pimeloyl-ACP biosynthesis, BioC-BioH pathway, malonyl-ACP => pimeloyl-ACP (module M00572, partly present)
1) Malonyl-[acyl-carrier protein] => Malonyl-[acp] methyl ester. Reaction R09543. No gene is listed for this step.
2) Malonyl-[acp] methyl ester => 3-Ketoglutaryl-[acp] methyl ester. Malonyl-[acp] methyl ester + Malonyl-[acyl-carrier protein] <=> 3-Ketoglutaryl-[acp] methyl ester + CO2 + Acyl-carrier protein (R10115, EC 2.3.1.179). Catalysed by 3-oxoacyl-[acyl-carrier-protein] synthase II: fabF (MGAS15252_1335).
3) 3-Ketoglutaryl-[acp] methyl ester => 3-Hydroxyglutaryl-[acp] methyl ester. 3-Ketoglutaryl-[acp] methyl ester + NADPH + H+ <=> 3-Hydroxyglutaryl-[acp] methyl ester + NADP+ (R10116, EC 1.1.1.100). Catalysed by 3-oxoacyl-[acyl-carrier protein] reductase: MGAS15252_0392, fabG (MGAS15252_1336).
4) 3-Hydroxyglutaryl-[acp] methyl ester => Enoylglutaryl-[acp] methyl ester. 3-Hydroxyglutaryl-[acp] methyl ester <=> Enoylglutaryl-[acp] methyl ester + H2O (R10117, EC 4.2.1.59). Catalysed by 3-hydroxyacyl-[acyl-carrier-protein] dehydratase: fabZ (MGAS15252_1333).
5) Enoylglutaryl-[acp] methyl ester => Glutaryl-[acp] methyl ester. Reaction R10118. No gene is listed for this step.
6) Glutaryl-[acp] methyl ester => 3-Ketopimeloyl-[acp] methyl ester. Glutaryl-[acp] methyl ester + Malonyl-[acyl-carrier protein] <=> 3-Ketopimeloyl-[acp] methyl ester + CO2 + Acyl-carrier protein (R10119, EC 2.3.1.179). Catalysed by 3-oxoacyl-[acyl-carrier-protein] synthase II: fabF.
7) 3-Ketopimeloyl-[acp] methyl ester => 3-Hydroxypimeloyl-[acp] methyl ester. 3-Ketopimeloyl-[acp] methyl ester + NADPH + H+ <=> 3-Hydroxypimeloyl-[acp] methyl ester + NADP+ (R10120, EC 1.1.1.100). Catalysed by 3-oxoacyl-[acyl-carrier protein] reductase: MGAS15252_0392, fabG.
8) 3-Hydroxypimeloyl-[acp] methyl ester => Enoylpimeloyl-[acp] methyl ester. 3-Hydroxypimeloyl-[acp] methyl ester <=> Enoylpimeloyl-[acp] methyl ester + H2O (R10121, EC 4.2.1.59). Catalysed by 3-hydroxyacyl-[acyl-carrier-protein] dehydratase: fabZ.
9) Enoylpimeloyl-[acp] methyl ester => Pimeloyl-[acyl-carrier protein] methyl ester. Reaction R10122. No gene is listed for this step.
10) Pimeloyl-[acyl-carrier protein] methyl ester => Pimeloyl-[acyl-carrier protein]. Reaction R09725. No gene is listed for this step.

## Adenine ribonucleotide biosynthesis, IMP => ADP,ATP (module M00049, partly present)
1) IMP => N6-(1,2-Dicarboxyethyl)-AMP. GTP + IMP + L-Aspartate <=> GDP + Orthophosphate + N6-(1,2-Dicarboxyethyl)-AMP (R01135, EC 6.3.4.4). Catalysed by adenylosuccinate synthase: purA (MGAS15252_0172).
2) N6-(1,2-Dicarboxyethyl)-AMP => AMP. N6-(1,2-Dicarboxyethyl)-AMP <=> Fumarate + AMP (R01083, EC 4.3.2.2). Catalysed by adenylosuccinate lyase: purB (MGAS15252_0054).
3) AMP => ADP. ATP + AMP <=> 2 ADP (R00127, EC 2.7.4.3). Catalysed by adenylate kinase: adk (MGAS15252_0085).
4) ADP => ATP. Reaction R00331. No gene is listed for this step.

## Pyrimidine ribonucleotide biosynthesis, UMP => UDP/UTP,CDP/CTP (module M00052, partly present)
1) UMP <=> UDP. ATP + UMP <=> ADP + UDP (R00158, EC 2.7.4.22). Catalysed by uridylate kinase: pyrH (MGAS15252_0409).
2) UDP <=> UTP. Reaction R00156. No gene is listed for this step.
3) UTP => CTP. ATP + UTP + Ammonia <=> ADP + Orthophosphate + CTP (R00571, EC 6.3.4.2). Catalysed by CTP synthase: pyrG (MGAS15252_1454). Alternatively: ATP + UTP + L-Glutamine + H2O <=> ADP + Orthophosphate + CTP + L-Glutamate (R00573, EC 6.3.4.2). Catalysed by CTP synthase: pyrG.
4) CTP <=> CDP. Reaction R00570. No gene is listed for this step.

## NAD biosynthesis, aspartate => quinolinate => NAD (module M00115, partly present)
1) L-Aspartate => Iminoaspartate. Reaction R00481 or R07410 or R07407. No gene is listed for this step.
2) Iminoaspartate => Quinolinate. Reaction R04292. No gene is listed for this step.
3) Quinolinate => Nicotinate D-ribonucleotide. Nicotinate D-ribonucleotide + Diphosphate + CO2 <=> Quinolinate + 5-Phospho-alpha-D-ribose 1-diphosphate (R03348, EC 2.4.2.19). Catalysed by nicotinate-nucleotide pyrophosphorylase (carboxylating): nadC (MGAS15252_0204).
4) Nicotinate D-ribonucleotide => Deamino-NAD+. ATP + Nicotinate D-ribonucleotide <=> Diphosphate + Deamino-NAD+ (R03005, EC 2.7.7.18). Catalysed by nicotinate-nucleotide adenylyltransferase: nadD (MGAS15252_0291).
5) Deamino-NAD+ => NAD+. ATP + Deamino-NAD+ + Ammonia <=> AMP + Diphosphate + NAD+ (R00189, EC 6.3.1.5). Catalysed by NAD+ synthase: nadE (MGAS15252_1253).

## Further reactions
- L-Glutamate => L-Glutamyl-tRNA(Glu). tRNA(Glu) + L-Glutamate + ATP <=> L-Glutamyl-tRNA(Glu) + Diphosphate + AMP (R05578, EC 6.1.1.24). Catalysed by nondiscriminating glutamyl-tRNA synthetase: gltX (MGAS15252_0230).
- 5-Amino-6-(5'-phospho-D-ribitylamino)uracil => 5-Amino-6-(1-D-ribitylamino)uracil. 5-Amino-6-(5'-phospho-D-ribitylamino)uracil + H2O <=> 5-Amino-6-(1-D-ribitylamino)uracil + Orthophosphate (R07280, EC 3.1.3.104). Catalysed by 5-amino-6-(5-phospho-D-ribitylamino)uracil phosphatase: MGAS15252_1323.
- Riboflavin => FMN. ATP + Riboflavin <=> ADP + FMN (R00549, EC 2.7.1.26). Catalysed by riboflavin kinase / FMN adenylyltransferase: ribF (MGAS15252_0957).
- FMN => FAD. ATP + FMN <=> Diphosphate + FAD (R00161, EC 2.7.7.2). Catalysed by riboflavin kinase / FMN adenylyltransferase: ribF.
- Adenylyl-[sulfur-carrier protein] => Thiocarboxy-[sulfur-carrier protein]. [Enzyme]-S-sulfanylcysteine + Adenylyl-[sulfur-carrier protein] + Reduced acceptor <=> AMP + Thiocarboxy-[sulfur-carrier protein] + [Enzyme]-cysteine + Acceptor (R07461, EC 2.8.1.4). Catalysed by tRNA uracil 4-sulfurtransferase: thiL (MGAS15252_0659).
- D-Fructose 6-phosphate => D-Mannose 6-phosphate. D-Mannose 6-phosphate <=> D-Fructose 6-phosphate (R00772, EC 5.3.1.8). Catalysed by mannose-6-phosphate isomerase: manA (MGAS15252_1381).
- 7,8-Dihydroneopterin => 6-(Hydroxymethyl)-7,8-dihydropterin. 7,8-Dihydroneopterin <=> Glycolaldehyde + 6-(Hydroxymethyl)-7,8-dihydropterin (R03504, EC 4.1.2.25). Catalysed by 7,8-dihydroneopterin aldolase/epimerase/oxygenase: folB (MGAS15252_0825).
- 6-(Hydroxymethyl)-7,8-dihydropterin => Dihydropteroate. 6-(Hydroxymethyl)-7,8-dihydropterin + 4-Aminobenzoate <=> Dihydropteroate + H2O (R03066, EC 2.5.1.15). Catalysed by dihydropteroate synthase: folP (MGAS15252_0824).
- 6-Hydroxymethyl-7,8-dihydropterin diphosphate => Dihydropteroate. 6-Hydroxymethyl-7,8-dihydropterin diphosphate + 4-Aminobenzoate <=> Diphosphate + Dihydropteroate (R03067, EC 2.5.1.15). Catalysed by dihydropteroate synthase: folP.
- Dihydropteroate => Dihydrofolate. ATP + Dihydropteroate + L-Glutamate <=> ADP + Orthophosphate + Dihydrofolate (R02237, EC 6.3.2.12, 6.3.2.17). Catalysed by dihydrofolate synthase / folylpolyglutamate synthase: folC.1 (MGAS15252_0656), folC.2 (MGAS15252_0822).
- Dihydrofolate <=> Tetrahydrofolate. Tetrahydrofolate + NAD+ <=> Dihydrofolate + NADH + H+ (R00936, EC 1.5.1.3). Catalysed by dihydrofolate reductase: folA (MGAS15252_0714).
- Dihydrofolate <=> Tetrahydrofolate. Tetrahydrofolate + NADP+ <=> Dihydrofolate + NADPH + H+ (R00939, EC 1.5.1.3). Catalysed by dihydrofolate reductase: folA.
- D-Glucose 1-phosphate => UDP-glucose. UTP + D-Glucose 1-phosphate <=> Diphosphate + UDP-glucose (R00289, EC 2.7.7.9). Catalysed by UTP--glucose-1-phosphate uridylyltransferase: MGAS15252_0220, hasC (MGAS15252_1742).
- UDP-glucose => UDP-glucuronate. UDP-glucose + H2O + 2 NAD+ <=> UDP-glucuronate + 2 NADH + 2 H+ (R00286, EC 1.1.1.22). Catalysed by UDPglucose 6-dehydrogenase: MGAS15252_0478, hasB (MGAS15252_1741).
- 2-Dehydropantoate => (R)-Pantoate. (R)-Pantoate + NADP+ <=> 2-Dehydropantoate + NADPH + H+ (R02472, EC 1.1.1.169). Catalysed by 2-dehydropantoate 2-reductase: apbA (MGAS15252_0686).
- Thiamine => Thiamin diphosphate. ATP + Thiamine <=> AMP + Thiamin diphosphate (R00619, EC 2.7.6.2). Catalysed by thiamine pyrophosphokinase: tpk (MGAS15252_0252).
- Coenzyme F420-0 => Coenzyme F420-1. Coenzyme F420-0 + GTP + L-Glutamate <=> Coenzyme F420-1 + GDP + Orthophosphate (R09399, EC 6.3.2.31). Catalysed by coenzyme F420-0:L-glutamate ligase / coenzyme F420-1:gamma-L-glutamate ligase: MGAS15252_0472.
- Coenzyme F420-1 => Coenzyme F420. Coenzyme F420-1 + GTP + L-Glutamate <=> Coenzyme F420 + GDP + Orthophosphate (R09400, EC 6.3.2.34). Catalysed by coenzyme F420-0:L-glutamate ligase / coenzyme F420-1:gamma-L-glutamate ligase: MGAS15252_0472.
- L-Valine <=> 3-Methyl-2-oxobutanoic acid. L-Valine + 2-Oxoglutarate <=> 3-Methyl-2-oxobutanoic acid + L-Glutamate (R01214, EC 2.6.1.42). Catalysed by branched-chain amino acid aminotransferase: bcaT (MGAS15252_0739).
- Dihydrolipoylprotein => Enzyme N6-(dihydrolipoyl)lysine. Dihydrolipoylprotein + Lipoyl-carrier protein E2 <=> Glycine cleavage system H + Enzyme N6-(dihydrolipoyl)lysine (R12432, EC 2.3.1.204). Catalysed by lipoyl-[GcvH]:protein N-lipoyltransferase: lplA.3 (MGAS15252_0931).
- Chorismate => 4-Amino-4-deoxychorismate. Chorismate + L-Glutamine <=> 4-Amino-4-deoxychorismate + L-Glutamate (R01716, EC 2.6.1.85). Catalysed by para-aminobenzoate synthetase / 4-amino-4-deoxychorismate lyase: trpE (MGAS15252_1539).
- 4-Amino-4-deoxychorismate => 4-Aminobenzoate. 4-Amino-4-deoxychorismate <=> 4-Aminobenzoate + Pyruvate (R05553, EC 4.1.3.38). Catalysed by para-aminobenzoate synthetase / 4-amino-4-deoxychorismate lyase: trpE.
- GTP => 7,8-Dihydroneopterin 3'-triphosphate. GTP + H2O <=> 7,8-Dihydroneopterin 3'-triphosphate + Formate (R00424, EC 3.5.4.16). Catalysed by GTP cyclohydrolase IA: folE (MGAS15252_0823).
- NAD+ => NADP+. ATP + NAD+ <=> ADP + NADP+ (R00104, EC 2.7.1.23). Catalysed by NAD+ kinase: ppnK (MGAS15252_0849).
- Dihydrofolate <=> Folate. Dihydrofolate + NAD+ <=> Folate + NADH + H+ (R02235, EC 1.5.1.3). Catalysed by dihydrofolate reductase: folA.
- Folate => Tetrahydrofolate. Tetrahydrofolate + 2 NAD+ <=> Folate + 2 NADH + 2 H+ (R00937, EC 1.5.1.3). Catalysed by dihydrofolate reductase: folA.
- Tetrahydrofolate <=> THF-L-glutamate. ATP + Tetrahydrofolate + L-Glutamate <=> ADP + Orthophosphate + THF-L-glutamate (R00942, EC 6.3.2.17). Catalysed by dihydrofolate synthase / folylpolyglutamate synthase: folC.1, folC.2.
- Folate => Tetrahydrofolate. Tetrahydrofolate + 2 NADP+ <=> Folate + 2 NADPH + 2 H+ (R00940, EC 1.5.1.3). Catalysed by dihydrofolate reductase: folA.
- Dihydrofolate <=> Folate. Dihydrofolate + NADP+ <=> Folate + NADPH + H+ (R02236, EC 1.5.1.3). Catalysed by dihydrofolate reductase: folA.
- Enzyme N6-(dihydrolipoyl)lysine <=> Enzyme N6-(lipoyl)lysine. Enzyme N6-(dihydrolipoyl)lysine + NAD+ <=> Enzyme N6-(lipoyl)lysine + NADH + H+ (R07618, EC 1.8.1.4). Catalysed by dihydrolipoyl dehydrogenase: acoL (MGAS15252_0782).
- Pyridoxal <=> Pyridoxal phosphate. ATP + Pyridoxal <=> ADP + Pyridoxal phosphate (R00174, EC 2.7.1.35). Catalysed by pyridoxine kinase: pdxK (MGAS15252_0920), thiD (MGAS15252_1460).
- L-Methionine => S-Adenosyl-L-methionine. Orthophosphate + Diphosphate + S-Adenosyl-L-methionine <=> ATP + L-Methionine + H2O (R00177, EC 2.5.1.6). Catalysed by S-adenosylmethionine synthetase: MGAS15252_0474, metK (MGAS15252_1047).
- Nicotinate => Nicotinate D-ribonucleotide. Nicotinate D-ribonucleotide + Diphosphate + ADP + Orthophosphate <=> Nicotinate + 5-Phospho-alpha-D-ribose 1-diphosphate + ATP + H2O + H+ (R01724, EC 6.3.4.21). Catalysed by nicotinate phosphoribosyltransferase: pncB (MGAS15252_1254).
- Pyridoxine <=> Pyridoxine phosphate. ATP + Pyridoxine <=> ADP + Pyridoxine phosphate (R01909, EC 2.7.1.35). Catalysed by pyridoxine kinase: pdxK, thiD.
- L-Cysteine => [Enzyme]-S-sulfanylcysteine. [Enzyme]-cysteine + L-Cysteine <=> [Enzyme]-S-sulfanylcysteine + L-Alanine (R07460, EC 2.8.1.7). Catalysed by cysteine desulfurase: nifS (MGAS15252_0658), csdA (MGAS15252_0845).
- Octanoic acid => [Lipoyl-carrier protein E2]-N6-octanoyl-L-lysine. ATP + Octanoic acid + Lipoyl-carrier protein E2 <=> [Lipoyl-carrier protein E2]-N6-octanoyl-L-lysine + AMP + Diphosphate (R12429, EC 6.3.1.20). Catalysed by lipoate---protein ligase: lplA.1 (MGAS15252_0785), lplA.2 (MGAS15252_0925).
- 7,8-Dihydrobiopterin => Tetrahydrobiopterin. Tetrahydrobiopterin + NADP+ <=> 7,8-Dihydrobiopterin + NADPH + H+ (R11765, EC 1.5.1.3). Catalysed by dihydrofolate reductase: folA.
- THF-polyglutamate <=> THF-polyglutamate. ATP + THF-polyglutamate(n) + L-Glutamate <=> ADP + Orthophosphate + THF-polyglutamate(n+1) (R04241, EC 6.3.2.17). Catalysed by dihydrofolate synthase / folylpolyglutamate synthase: folC.1, folC.2.

## Other genes on the map
- folK (MGAS15252_0826): 2-amino-4-hydroxy-6-hydroxymethyldihydropteridine pyrophosphokinase protein FolK [K00950; EC 2.7.6.3]

## Modules complete in this genome
- C1-unit interconversion, prokaryotes (M00140)
- Coenzyme A biosynthesis, pantothenate => CoA (M00120)
